# Glyoxylate and dicarboxylate metabolism - Aeromonas hydrophila AH10
KEGG pathway ahi00630
Organism: Aeromonas hydrophila AH10 (Prokaryotes > Bacteria > other Gammaproteobacteria > Aeromonas)
Derived from the reference map by orthology, which does not show that the pathway is active here.
Class: Metabolism > Carbohydrate metabolism

[Glyoxylate cycle (module M00012, complete in this genome)]
Step 1: Acetyl-CoA + Oxaloacetate <=> Citrate. Citrate + CoA <=> Acetyl-CoA + H2O + Oxaloacetate (R00351, EC 2.3.3.1, 2.3.3.5). Catalysed by citrate synthase: gltA (VU14_12615); 2-methylcitrate synthase: VU14_11315.
Step 2: Citrate <=> cis-Aconitate. Citrate <=> cis-Aconitate + H2O (R01325, EC 4.2.1.3). Catalysed by aconitate hydratase 2 / 2-methylisocitrate dehydratase: VU14_02420.
Step 3: cis-Aconitate <=> Isocitrate. Isocitrate <=> cis-Aconitate + H2O (R01900, EC 4.2.1.3). Catalysed by aconitate hydratase 2 / 2-methylisocitrate dehydratase: VU14_02420.
Step 4: Isocitrate => Glyoxylate. Isocitrate <=> Succinate + Glyoxylate (R00479, EC 4.1.3.1). Catalysed by isocitrate/methylisocitrate lyase: VU14_07640.
Step 5: Acetyl-CoA + Glyoxylate <=> (S)-Malate. (S)-Malate + CoA <=> Acetyl-CoA + H2O + Glyoxylate (R00472, EC 2.3.3.9). Catalysed by malate synthase: VU14_07645.
Step 6: (S)-Malate <=> Oxaloacetate. (S)-Malate + NAD+ <=> Oxaloacetate + NADH + H+ (R00342, EC 1.1.1.37). Catalysed by malate dehydrogenase: VU14_19180.

[Further reactions]
- Acetyl-CoA => Acetoacetyl-CoA. 2 Acetyl-CoA <=> CoA + Acetoacetyl-CoA (R00238, EC 2.3.1.9). Catalysed by acetyl-CoA C-acetyltransferase: VU14_10105.
- Acetoacetyl-CoA => (R)-3-Hydroxybutanoyl-CoA. (R)-3-Hydroxybutanoyl-CoA + NADP+ <=> Acetoacetyl-CoA + NADPH + H+ (R01977, EC 1.1.1.36). Catalysed by acetoacetyl-CoA reductase: VU14_12475.
- 2-Phosphoglycolate => Glycolate. 2-Phosphoglycolate + H2O <=> Glycolate + Orthophosphate (R01334, EC 3.1.3.18). Catalysed by phosphoglycolate phosphatase: VU14_05735, VU14_11190.
- Hydrogen peroxide => Oxygen. 2 Hydrogen peroxide <=> Oxygen + 2 H2O (R00009, EC 1.11.1.6). Catalysed by catalase: VU14_01685, VU14_10550.
- Glyoxylate + L-Glutamate => 2-Oxoglutarate + Glycine. Glycine + 2-Oxoglutarate <=> Glyoxylate + L-Glutamate (R00372, EC 2.6.1.-). Catalysed by 2-aminoadipate transaminase: VU14_04300.
- Glyoxylate => Glycine. L-Alanine + Glyoxylate <=> Pyruvate + Glycine (R00369, EC 2.6.1.-). Catalysed by 2-aminoadipate transaminase: VU14_04300.
- Glycine => L-Serine. 5,10-Methylenetetrahydrofolate + Glycine + H2O <=> Tetrahydrofolate + L-Serine (R00945, EC 2.1.2.1). Catalysed by glycine hydroxymethyltransferase: glyA (VU14_04990).
- Hydroxypyruvate => D-Glycerate. D-Glycerate + NAD+ <=> Hydroxypyruvate + NADH + H+ (R01388, EC 1.1.1.29). Catalysed by glycerate dehydrogenase: VU14_05505.
- Glycine => Ammonia. Glycine + Tetrahydrofolate + NAD+ <=> 5,10-Methylenetetrahydrofolate + Ammonia + CO2 + NADH + H+ (R01221, EC 1.4.1.27). Catalysed by glycine cleavage system P protein (glycine dehydrogenase): VU14_13935; dihydrolipoyl dehydrogenase: VU14_02395; glycine cleavage system T protein (aminomethyltransferase): gcvT (VU14_13945); glycine cleavage system H protein: VU14_13940.
- Formate <=> CO2. Formate + NAD+ <=> H+ + CO2 + NADH (R00519, EC 1.17.1.9). Catalysed by formate dehydrogenase major subunit: VU14_06340; formate dehydrogenase iron-sulfur subunit: VU14_06345; formate dehydrogenase subunit gamma: VU14_06350.
- Glycolate <=> Glyoxylate. Glycolate + NAD+ <=> Glyoxylate + NADH + H+ (R00717, EC 1.1.1.29). Catalysed by glycerate dehydrogenase: VU14_05505.
- L-Glutamate => L-Glutamine. ATP + L-Glutamate + Ammonia <=> ADP + Orthophosphate + L-Glutamine (R00253, EC 6.3.1.2). Catalysed by glutamine synthetase: VU14_00965, glnA (VU14_21105).
- D-Glycerate => 2-Phospho-D-glycerate. D-Glycerate + ATP <=> 2-Phospho-D-glycerate + ADP (R08572, EC 2.7.1.165). Catalysed by glycerate 2-kinase: VU14_19265.
- Acetate => Acetyl-CoA. ATP + Acetate + CoA <=> AMP + Diphosphate + Acetyl-CoA (R00235, EC 6.2.1.1). Catalysed by acetyl-CoA synthetase: VU14_04945.
- 4-Hydroxy-2-oxoglutarate <=> Pyruvate + Glyoxylate (R00470, EC 4.1.3.42). Catalysed by 2-dehydro-3-deoxyphosphogluconate aldolase / (4S)-4-hydroxy-2-oxoglutarate aldolase: VU14_21040.
- N-Formylderivatives => Formate. 10-Formyltetrahydrofolate + H2O <=> Formate + Tetrahydrofolate (R00944, EC 3.5.1.10). Catalysed by formyltetrahydrofolate deformylase: VU14_16150.

[Modules complete in this genome]
- Glyoxylate cycle (M00012)
- Glycine cleavage system (M00621)
